Redox Metabolism in an organism or community that the file does not name
Subsystem of RU47_model (JuanJ092/RU47-modelos), a genome-scale metabolic model of an organism or community that the file does not name. It holds 5 reactions and 7 genes.
The model file names no subsystems; reactions are grouped by the subsystem or pathway that their identifiers have in BiGG, VMH, KEGG or MetaCyc, so a group may be only a fragment of its pathway.

- Ethanolamine + Reduced FMN + O2 -> Acetaldehyde + FMN C17H19N4O9P + Nitrite + 6 H+ in the cytosol. Nitronate Monooxygenase, encoded by WP_090451722.1 or WP_090455480.1 or WP_090456723.1.
- Hydrogen peroxide + Methanol -> Formaldehyde + 2 H2O in the cytosol. Peroxidase (multiple substrates) (EC 1.11.1.21, 1.11.1.6, 1.11.1.7), encoded by WP_093999537.1.
- Formaldehyde + H2O + NAD+ -> Formate + 2 H+ + NADH in the cytosol. Aldehyde dehydrogenase  formaldehyde  NAD (EC 1.2.1.46), encoded by WP_090451825.1 or WP_090454923.1.
- Carboxymycobactin T (R=8 carbon, final carbon is carboxyl group) [cytosol] + Iron (Fe3+) [extracellular space] -> Iron(III) chelated carboxymycobactin T (R=8 carbon, final carbon is carboxyl group) [cytosol]. CMCBTFL, encoded by WP_090456696.1.
- Iron(III) chelated carboxymycobactin T (R=8 carbon, final carbon is carboxyl group) -> Carboxymycobactin T (R=8 carbon, final carbon is carboxyl group) + Iron (Fe3+) + H+ in the cytosol. CMCBTFU, encoded by WP_090456696.1.